AGORA 1.03 Haemophilus influenzae R2846: Nitrogen metabolism
Organism: Haemophilus influenzae R2846
6 reactions and 18 genes.

reaction | equation | compartment | EC | gene rule | PMID
Nitrate reductase (Ubiquinol-8) | 2 H+ [cytosol] + Nitrate [cytosol] + Ubiquinol-8 [cytosol] -> H2O [cytosol] + 2 H+ [extracellular space] + Nitrite [cytosol] + Ubiquinone-8 [cytosol] | several | - | g.545.peg.543 or (g.545.peg.709 and g.545.peg.941 and g.545.peg.659 and g.545.peg.820) | -
Nitrate reductase (Menaquinol-8) | 2 H+ [cytosol] + Menaquinol 8 [cytosol] + Nitrate [cytosol] -> H2O [cytosol] + 2 H+ [extracellular space] + Menaquinone 8 [cytosol] + Nitrite [cytosol] | several | - | g.545.peg.543 | -
Respiratory nitrate reductase, periplasmic (Menaquinol) | Menaquinol 8 [cytosol] + Nitrate [extracellular space] -> H2O [extracellular space] + Menaquinone 8 [cytosol] + Nitrite [extracellular space] | several | - | 262727.1.peg.520 and 262727.1.peg.521 and 262727.1.peg.522 and 262727.1.peg.523 and 262727.1.peg.524 and 262727.1.peg.525 and 262727.1.peg.526 | -
Ammonia-forming cytochrome c nitrite reductase, periplasmic (Menaquinol) | 2 H+ [extracellular space] + 3 Menaquinol 8 [cytosol] + Nitrite [extracellular space] -> 2 H2O [extracellular space] + 3 Menaquinone 8 [cytosol] + Ammonium [extracellular space] | several | - | 262727.1.peg.196 and 262727.1.peg.198 and 262727.1.peg.89 and 262727.1.peg.90 and 262727.1.peg.91 and 262727.1.peg.92 | -
Ammonia-forming cytochrome c nitrite reductase, periplasmic (Ubiquinol) | 2 H+ [extracellular space] + Nitrite [extracellular space] + 3 Ubiquinol-8 [cytosol] -> 2 H2O [extracellular space] + Ammonium [extracellular space] + 3 Ubiquinone-8 [cytosol] | several | - | 262727.1.peg.196 and 262727.1.peg.198 and 262727.1.peg.89 and 262727.1.peg.90 and 262727.1.peg.91 and 262727.1.peg.92 | -
Respiratory nitrate reductase, periplasmic (Ubiquinol) | Nitrate [extracellular space] + Ubiquinol-8 [cytosol] -> H2O [extracellular space] + Nitrite [extracellular space] + Ubiquinone-8 [cytosol] | several | - | 262727.1.peg.520 and 262727.1.peg.521 and 262727.1.peg.522 and 262727.1.peg.523 and 262727.1.peg.524 and 262727.1.peg.525 and 262727.1.peg.526 | -